One subsystem of Escherichia_15 (cgj-tang/MAMBO_MCMC_run), a genome-scale metabolic model of Escherichia coli MS 21-1: 18 reactions and 16 genes.
The model file names no subsystems; reactions are grouped by the subsystem or pathway that their identifiers have in BiGG, VMH, KEGG or MetaCyc, so a group may be only a fragment of its pathway.

reaction | equation | compartment | EC | gene rule | PMID
phosphoenolpyruvate D arabinose 5 phosphate C 1 carboxyvinyltransferase phosphate hydrolysing 2 carboxy 2 oxoethyl forming | H2O + Phosphoenolpyruvate + D-Arabinose5-phosphate → Phosphate + 3-Deoxy-D-manno-octulosonate8-phosphate | cytosol_0 | 2.5.1.55, 4.1.2.16 | fig|749527.3.peg.4113 | -
3-Deoxy-D-manno-octulosonate-8-phosphate 8-phosphohydrolase | H2O + 3-Deoxy-D-manno-octulosonate8-phosphate → Phosphate + KDO | cytosol_0 | 3.1.3.45 | fig|749527.3.peg.2842 | -
CTP:3-deoxy-D-manno-octulosonate cytidylyltransferase | CTP + KDO → PPi + H+ + CMP-KDO | cytosol_0 | 2.7.7.38 | ((fig|749527.3.peg.2401) or (fig|749527.3.peg.364)) or ((fig|749527.3.peg.3282) or (fig|749527.3.peg.3787)) | -
CMP 3 deoxy D manno oct 2 ulosonate KDO lipid IVA 3 deoxy D manno oct 2 ulosonate transferase | CMP-KDO + KDO-lipid IV(A) → CMP + H+ + kdo2-lipid iva | cytosol_0 | 2.4.99.13 | unknown gene | -
Endotoxin Synthesis (lauroyl transferase) | kdo2-lipid iva + Dodecanoyl-ACP → Lauroyl-KDO2-lipid IV(A) + ACP | cytosol_0 | 2.3.1.-, 2.3.1.241 | fig|749527.3.peg.3295 | -
Endotoxin Synthesis (myristoyl transferase) | Lauroyl-KDO2-lipid IV(A) + Myristoyl-ACP → kdo2-lipid a + ACP | cytosol_0 | 2.3.1.- | unknown gene | -
CMP 3 deoxy D manno oct 2 ulosonate lipid IVA 3 deoxy D manno oct 2 ulosonate transferase | CMP-KDO + Lipid IV(A) → CMP + H+ + KDO-lipid IV(A) | cytosol_0 | 2.4.99.12 | unknown gene | -
3 Hydroxytetradecanoly acyl carrier protein UDP N acetyl glucosamine 3 O 3 hydroxytetradecanoyltransferase | UDP-N-acetylglucosamine + H+ + HMA → UDP-3-O-(beta-hydroxymyristoyl)-N-acetylglucosamine + ACP | cytosol_0 | 2.3.1.129 | fig|749527.3.peg.3288 | -
UDP 3 O 3R 3 hydroxymyristoyl N acetylglucosamine amidohydrolase | H2O + UDP-3-O-(beta-hydroxymyristoyl)-N-acetylglucosamine ⇌ Acetate + UDP-3-O-(beta-hydroxymyristoyl)-D-glucosamine | cytosol_0 | 3.5.1.108 | fig|749527.3.peg.3198 | -
3R 3 hydroxymyristoyl acyl carrier protein UDP 3 O 3R 3 hydroxymyristoyl alpha D glucosamine N acetyltransferase | UDP-3-O-(beta-hydroxymyristoyl)-D-glucosamine + HMA → UDP-2,3-bis(3-hydroxytetradecanoyl)glucosamine + ACP | cytosol_0 | 2.3.1.191 | fig|749527.3.peg.3286 | -
UDP 2 3 bis3 hydroxytetradecanoylglucosamine 2 3 bis 3 hydroxytetradecanoyl alpha D glucosaminyl 1 phosphate 2 3 bis3 hydroxytetradecanoyl glucosaminyltransferase | UDP-2,3-bis(3-hydroxytetradecanoyl)glucosamine + Lipid X ⇌ UDP + Lipid A disaccharide | cytosol_0 | 2.4.1.182 | fig|749527.3.peg.3289 | -
ATP 2 3 2 3 tetrakis3 hydroxytetradecanoyl D glucosaminyl beta D 1 6 glucosaminyl alpha phosphate 4 O phosphotransferase | ATP + Lipid A disaccharide ⇌ ADP + H+ + Lipid IV(A) | cytosol_0 | 2.7.1.130 | fig|749527.3.peg.2404 | -
UDP 2 3 bis3R 3 hydroxymyristoyl alpha D glucosamine 2 3 bis3R 3 hydroxymyristoyl beta D glucosaminyl 1 phosphate phosphohydrolase | H2O + UDP-2,3-bis(3-hydroxytetradecanoyl)glucosamine → 2 H+ + UMP + Lipid X | cytosol_0 | 3.6.1.54 | fig|749527.3.peg.4969 | -
D glycero beta D manno heptose 7 phosphate aldose ketose isomerase | Sedoheptulose7-phosphate → D-Glycero-D-manno-heptose7-phosphate | cytosol_0 | 5.3.1.28 | unknown gene | -
ATP D glycero beta D manno heptose 7 phosphate 1 phosphotransferase | ATP + D-Glycero-D-manno-heptose7-phosphate → ADP + H+ + D-Glycero-D-manno-heptose1-7-bisphosphate | cytosol_0 | 2.7.1.167 | unknown gene | -
D glycero beta D manno heptose 1 7 bisphosphate 7 phosphohydrolase | H2O + D-Glycero-D-manno-heptose1-7-bisphosphate → Phosphate + D-Glycero-D-manno-heptose1-phosphate | cytosol_0 | 3.1.3.82 | fig|749527.3.peg.3173 | -
ATP D glycero beta D manno heptose 1 phosphate adenylyltransferase | ATP + D-Glycero-D-manno-heptose1-phosphate → PPi + ADP-D-glycero-D-manno-heptose | cytosol_0 | 2.7.7.70 | unknown gene | -
ADP-D-glycero-D-manno-heptose 6-epimerase | ADP-D-glycero-D-manno-heptose ⇌ ADP-L-glycero-D-manno-heptose | cytosol_0 | 5.1.3.20 | (fig|749527.3.peg.3833) or (fig|749527.3.peg.2995) | -

Genes: fig|749527.3.peg.2404, fig|749527.3.peg.4113, fig|749527.3.peg.2842, fig|749527.3.peg.3173, fig|749527.3.peg.3289, fig|749527.3.peg.3286, fig|749527.3.peg.3198, fig|749527.3.peg.2401, fig|749527.3.peg.364, fig|749527.3.peg.3282, fig|749527.3.peg.3787, fig|749527.3.peg.3295, fig|749527.3.peg.3288, fig|749527.3.peg.4969, fig|749527.3.peg.3833, fig|749527.3.peg.2995

Subsystem: Lipopolysaccharide biosynthesis